Cyanoamino acid metabolism in [Clostridium] hylemonae (metagenomic species pangenome msp_1525)
Subsystem of Gut microbiome atlas model msp_1525, a genome-scale metabolic model of [Clostridium] hylemonae (metagenomic species pangenome msp_1525). It holds 3 reactions.
The model file names no subsystems; reactions are grouped by the subsystem or pathway that their identifiers have in BiGG, VMH, KEGG or MetaCyc, so a group may be only a fragment of its pathway.

1. gamma-Amino-gamma-cyanobutanoate aminohydrolase, EC 3.5.5.1
   NH3 + L-Glutamate => 2 H2O + H+ + 4-Amino-4-cyanobutanoic acid  (cytosol)

2. alpha-Aminopropiononitrile aminohydrolase, EC 3.5.5.1
   NH3 + Alanine => 2 H2O + H+ + alpha-Aminopropiononitrile  (cytosol)

3. nitrilase, EC 3.5.5.1
   NH3 + L-Alanine => 2 H2O + H+ + alpha-Aminopropiononitrile  (cytosol)